# Nucleotide metabolism - Sphingosinicella wutangchuni LY54
KEGG pathway swu01232
Organism: Sphingosinicella wutangchuni LY54 (Prokaryotes > Bacteria > Alphaproteobacteria > Sphingomonas)
Derived from the reference map by orthology, which does not show that the pathway is active here.
Only part of this genome's gene assignments is listed here.
Class: Pathway map

Reactions
- dUTP => dUMP. dUTP + H2O <=> dUMP + Diphosphate (R02100, EC 3.6.1.23). Catalysed by dUTP diphosphatase: dut (SH591_16215).
- dTMP => dTDP. ATP + dTMP <=> ADP + dTDP (R02094, EC 2.7.4.9). Catalysed by dTMP kinase: tmk (SH591_01350).
- N6-(1,2-Dicarboxyethyl)-AMP => AMP. N6-(1,2-Dicarboxyethyl)-AMP <=> Fumarate + AMP (R01083, EC 4.3.2.2). Catalysed by adenylosuccinate lyase: purB (SH591_03020).
- Xanthosine 5'-phosphate => GMP. ATP + Xanthosine 5'-phosphate + Ammonia <=> AMP + Diphosphate + GMP (R01230, EC 6.3.5.2). Catalysed by GMP synthase (glutamine-hydrolysing): guaA (SH591_14380).
- Xanthosine 5'-phosphate => GMP. ATP + Xanthosine 5'-phosphate + L-Glutamine + H2O <=> AMP + Diphosphate + GMP + L-Glutamate (R01231, EC 6.3.5.2). Catalysed by GMP synthase (glutamine-hydrolysing): guaA.
- dUMP => dUDP. ATP + dUMP <=> ADP + dUDP (R02098, EC 2.7.4.9). Catalysed by dTMP kinase: tmk.
- dCTP => dUTP. dCTP + H2O <=> dUTP + Ammonia (R02325, EC 3.5.4.13). Catalysed by dCTP deaminase: dcd (SH591_04425).
- dTTP => dTMP. dTTP + H2O <=> dTMP + Diphosphate (R11323, EC 3.6.1.9). Catalysed by nucleoside triphosphate diphosphatase: mazG (SH591_01320).
- ATP => AMP. ATP + H2O <=> AMP + Diphosphate (R00087, EC 3.6.1.9). Catalysed by nucleoside triphosphate diphosphatase: mazG.
- GTP => GMP. GTP + H2O <=> GMP + Diphosphate (R00426, EC 3.6.1.9). Catalysed by nucleoside triphosphate diphosphatase: mazG.
- UTP => UMP. UTP + H2O <=> UMP + Diphosphate (R00662, EC 3.6.1.9). Catalysed by nucleoside triphosphate diphosphatase: mazG.
- CTP => CMP. CTP + H2O <=> CMP + Diphosphate (R00515, EC 3.6.1.9). Catalysed by nucleoside triphosphate diphosphatase: mazG.

Modules complete in this genome
- Adenine ribonucleotide biosynthesis, IMP => ADP,ATP (M00049)
